S. cerevisiae genome-scale model (desmondlun/MOST): Fructose and mannose metabolism
Organism: an organism or community that the file does not name
7 reactions.

1. Mannose-6-phosphate isomerase, EC 5.3.1.8
   D-mannose 6-phosphate <=> beta-D-fructofuranose 6-phosphate  (cytosol)

2. 6-phosphofructo-2-kinase 1, EC 2.7.1.105
   ATP + beta-D-fructofuranose 6-phosphate => ADP + D-fructose 2,6-bisphosphate  (cytosol)

3. Fructose-2,6-bisphosphatase, EC 3.1.3.46
   D-fructose 2,6-bisphosphate => beta-D-fructofuranose 6-phosphate + phosphate  (cytosol)

4. 6-phosphofructo-2-kinase 2, EC 2.7.1.105
   ATP + beta-D-fructofuranose 6-phosphate => ADP + D-fructose 2,6-bisphosphate  (cytosol)

5. Phosphomannomutase, EC 5.4.2.8
   D-mannose 6-phosphate <=> D-mannose 1-phosphate  (cytosol)

6. Mannose-1-phosphate guanyltransferase, EC 2.7.7.13
   D-mannose 1-phosphate + GTP => GDP-mannose + diphosphate  (cytosol)

7. 1-phosphofructokinase (fructose 1-phosphate kinase), EC 2.7.1.56
   ATP + D-fructose 1-phosphate => ADP + beta-D-fructofuranose 1,6-bisphosphate  (cytosol)